Reactions with no subsystem in Yarrowia lipolytica (part 3 of 3)
Subsystem of v4.1.2 (Halion1/dFBA-Y.lipo), a genome-scale metabolic model of Yarrowia lipolytica. It holds 669 reactions and 183 genes.

reaction | equation | compartment | EC | gene rule | PMID
water diffusion | H2O [cytoplasm] ⇌ H2O [endoplasmic reticulum] | several | - | - | -
water diffusion | H2O [cytoplasm] ⇌ H2O [Golgi] | several | - | - | -
water diffusion | H2O [cytoplasm] ⇌ H2O [mitochondrion] | several | - | - | -
water diffusion | H2O [cytoplasm] ⇌ H2O [nucleus] | several | - | - | -
water diffusion | H2O [cytoplasm] ⇌ H2O [peroxisome] | several | - | - | -
water diffusion | H2O [cytoplasm] ⇌ H2O [vacuole] | several | - | - | -
xanthine transport | 9H-xanthine [extracellular] ⇌ 9H-xanthine [cytoplasm] | several | - | - | -
xanthine phosphoribosyltransferase | 9H-xanthine + PRPP → diphosphate + xanthosine-5-phosphate | cytoplasm | 2.4.2.- | YALI0E16753g | -
xanthosine transport | xanthosine [extracellular] → xanthosine [cytoplasm] | several | - | - | -
xylitol transport | xylitol [extracellular] ⇌ xylitol [cytoplasm] | several | - | - | -
coenzyme A transport | CoA [cytoplasm] ⇌ CoA [lipid particle] | several | - | - | 22672422
14-demethyllanosterol transport | 14-demethyllanosterol [extracellular] ⇌ 14-demethyllanosterol [cytoplasm] | several | - | - | -
ergosta-5,7,22,24(28)-tetraen-3beta-ol transport | ergosta-5,7,22,24(28)-tetraen-3beta-ol [extracellular] ⇌ ergosta-5,7,22,24(28)-tetraen-3beta-ol [cytoplasm] | several | - | - | -
ergosta-5,6,22,24,(28)-tetraen-3beta-ol transport | ergosta-5,7,22,24(28)-tetraen-3beta-ol [cytoplasm] ⇌ ergosta-5,7,22,24(28)-tetraen-3beta-ol [endoplasmic reticulum] | several | - | - | -
3-hydroxyacyl-thioester dehydratase (trans-but-2-enoyl-ACP) | 3-hydroxybutanoyl-ACP ⇌ H2O + trans-but-2-enoyl-ACP | mitochondrion | 4.2.1.- | YALI0A19096g | 15387819
3-hydroxyacyl-thioester dehydratase (trans-hex-2-enoyl-ACP) | 3-hydroxyhexanoyl-ACP ⇌ H2O + trans-hex-2-enoyl-ACP | mitochondrion | 4.2.1.- | YALI0A19096g | 15387819
3-hydroxyacyl-thioester dehydratase (trans-oct-2-enoyl-ACP) | 3-hydroxyoctanoyl-ACP ⇌ H2O + trans-oct-2-enoyl-ACP | mitochondrion | 4.2.1.- | YALI0A19096g | 15387819
octanoate (n-C8:0) transport | octanoate [extracellular] ⇌ octanoate [cytoplasm] | several | - | - | -
fatty acid transport | octanoate [cytoplasm] ⇌ octanoate [peroxisome] | several | - | - | -
decanoate (n-C10:0) transport | decanoate [extracellular] ⇌ decanoate [cytoplasm] | several | - | - | -
fatty acid transport | decanoate [cytoplasm] ⇌ decanoate [peroxisome] | several | - | - | -
laurate (n-C12:0) transport | laurate [extracellular] ⇌ laurate [cytoplasm] | several | - | - | -
fatty acid transport | laurate [cytoplasm] ⇌ laurate [peroxisome] | several | - | - | -
laurate transport, cytoplasm-ER membrane | laurate [cytoplasm] ⇌ laurate [endoplasmic reticulum membrane] | several | - | - | -
laurate transport, ER membrane-lipid particle | laurate [endoplasmic reticulum membrane] ⇌ laurate [lipid particle] | several | - | - | -
butyrate (n-C4:0) transport | butyrate [extracellular] ⇌ butyrate [cytoplasm] | several | - | - | -
butyrate (n-C4:0) transport, cytoplasm-peroxisome | butyrate [cytoplasm] ⇌ butyrate [peroxisome] | several | - | - | -
hexanoate (n-C6:0) transport | hexanoate [extracellular] ⇌ hexanoate [cytoplasm] | several | - | - | -
hexanoate (n-C6:0) transport, cytoplasm-peroxisome | hexanoate [cytoplasm] ⇌ hexanoate [peroxisome] | several | - | - | -
octadecenoate (n-C18:1) transport | oleate [extracellular] ⇌ oleate [cytoplasm] | several | - | - | -
octadecenoate (n-C18:1) transport, cytoplasm-peroxisome | oleate [cytoplasm] ⇌ oleate [peroxisome] | several | - | - | -
oleate transport, cytoplasm-ER membrane | oleate [cytoplasm] ⇌ oleate [endoplasmic reticulum membrane] | several | - | - | -
octadecenoate (n-C18:1) transport, cytoplasm-lipid particle | oleate [cytoplasm] ⇌ oleate [lipid particle] | several | - | - | -
oleate transport, cell envelope-cytoplasm | oleate [cell envelope] ⇌ oleate [cytoplasm] | several | - | - | -
fatty-acid--CoA ligase (behenate), ER membrane | CoA + ATP + behenate ⇌ docosanoyl-CoA + AMP + diphosphate | endoplasmic reticulum membrane | - | YALI0E16016g | 22345606
docosanoyl-CoA transport, cytoplasm-ER membrane | docosanoyl-CoA [cytoplasm] ⇌ docosanoyl-CoA [endoplasmic reticulum membrane] | several | - | - | -
fatty-acid--CoA ligase (behenate), lipid particle | CoA + ATP + behenate ⇌ diphosphate + AMP + docosanoyl-CoA | lipid particle | - | YALI0E16016g | 22345606
docosanoyl-CoA transport, lipid particle-cytoplasm | docosanoyl-CoA [lipid particle] ⇌ docosanoyl-CoA [cytoplasm] | several | - | - | -
docosanoyl-CoA transport, cell envelope-cytoplasm | docosanoyl-CoA [cell envelope] ⇌ docosanoyl-CoA [cytoplasm] | several | - | - | -
2-enoyl-CoA hydratase (3-hydroxydecanoyl-CoA) | H2O + trans-dec-2-enoyl-CoA → (R)-3-hydroxydecanoyl-CoA | peroxisome | 1.1.1.n12, 4.2.1.119 | YALI0E15378g | 12697341
3-hydroxyacyl-CoA dehydrogenase (3-oxodecanoyl-CoA) | NAD + (R)-3-hydroxydecanoyl-CoA → 3-oxodecanoyl-CoA + H+ + NADH | peroxisome | 1.1.1.n12, 4.2.1.119 | YALI0E15378g | 12697341
2-enoyl-CoA hydratase (3-hydroxydodecanoyl-CoA) | H2O + trans-dodec-2-enoyl-CoA → (R)-3-hydroxylauroyl-CoA | peroxisome | 1.1.1.n12, 4.2.1.119 | YALI0E15378g | 12697341
3-hydroxyacyl-CoA dehydrogenase (3-oxododecanoyl-CoA) | NAD + (R)-3-hydroxylauroyl-CoA → 3-oxolauroyl-CoA + H+ + NADH | peroxisome | 1.1.1.n12, 4.2.1.119 | YALI0E15378g | 12697341
2-enoyl-CoA hydratase (3-hydroxytetradecanoyl-CoA) | H2O + trans-tetradec-2-enoyl-CoA → (S)-3-hydroxytetradecanoyl-CoA | peroxisome | 1.1.1.n12, 4.2.1.119 | YALI0E15378g | 12697341
3-hydroxyacyl-CoA dehydrogenase (3-oxotetradecanoyl-CoA) | NAD + (S)-3-hydroxytetradecanoyl-CoA → 3-oxotetradecanoyl-CoA + H+ + NADH | peroxisome | 1.1.1.n12, 4.2.1.119 | YALI0E15378g | -
2-enoyl-CoA hydratase (3-hydroxyhexadecanoyl-CoA) | H2O + hexadec-2-enoyl-CoA → (S)-3-hydroxypalmitoyl-CoA | peroxisome | 1.1.1.n12, 4.2.1.119 | YALI0E15378g | 12697341
3-hydroxyacyl-CoA dehydrogenase (3-oxohexadecanoyl-CoA) | NAD + (S)-3-hydroxypalmitoyl-CoA → 3-oxopalmitoyl-CoA + H+ + NADH | peroxisome | 1.1.1.n12, 4.2.1.119 | YALI0E15378g | 12697341
2-enoyl-CoA hydratase (3-hydroxyoctadecanoyl-CoA) | H2O + trans-octadec-2-enoyl-CoA → 3-hydroxyoctadecanoyl-CoA | peroxisome | 1.1.1.n12, 4.2.1.119 | YALI0E15378g | 12697341
3-hydroxyacyl-CoA dehydrogenase (3-oxooctadecanoyl-CoA) | NAD + 3-hydroxyoctadecanoyl-CoA → 3-oxooctadecanoyl-CoA + H+ + NADH | peroxisome | 1.1.1.n12, 4.2.1.119 | YALI0E15378g | 12697341
2-enoyl-CoA hydratase (3-hydroxyhexacosanoyl-CoA) | H2O + trans-hexacos-2-enoyl-CoA → (S)-3-hydroxyhexacosanoyl-CoA | peroxisome | 1.1.1.n12, 4.2.1.119 | YALI0E15378g | 12697341
3-hydroxyacyl-CoA dehydrogenase (3-oxohexacosanoyl-CoA) | NAD + (S)-3-hydroxyhexacosanoyl-CoA → 3-oxohexacosanoyl-CoA + H+ + NADH | peroxisome | 1.1.1.n12, 4.2.1.119 | YALI0E15378g | 12697341
2-enoyl-CoA hydratase (3-hydroxybutanoyl-CoA) | H2O + trans-but-2-enoyl-CoA → (R)-3-hydroxybutanoyl-CoA | peroxisome | 1.1.1.n12, 4.2.1.119 | YALI0E15378g | 12697341
3-hydroxyacyl-CoA dehydrogenase (3-oxobutanoyl-CoA) | NAD + (R)-3-hydroxybutanoyl-CoA → H+ + acetoacetyl-CoA + NADH | peroxisome | 1.1.1.n12, 4.2.1.119 | YALI0E15378g | 12697341
2-enoyl-CoA hydratase (3-hydroxyhexanoyl-CoA) | H2O + trans-hex-2-enoyl-CoA → (R)-3-hydroxyhexanoyl-CoA | peroxisome | 1.1.1.n12, 4.2.1.119 | YALI0E15378g | 12697341
3-hydroxyacyl-CoA dehydrogenase (3-oxohexanoyl-CoA) | NAD + (R)-3-hydroxyhexanoyl-CoA → H+ + 3-oxohexanoyl-CoA + NADH | peroxisome | 1.1.1.n12, 4.2.1.119 | YALI0E15378g | 12697341
2-enoyl-CoA hydratase (3-hydroxyoctanoyl-CoA) | H2O + trans-oct-2-enoyl-CoA → (R)-3-hydroxyoctanoyl-CoA | peroxisome | 1.1.1.n12, 4.2.1.119 | YALI0E15378g | 12697341
3-hydroxyacyl-CoA dehydrogenase (3-oxooctanoyl-CoA) | NAD + (R)-3-hydroxyoctanoyl-CoA → H+ + 3-oxooctanoyl-CoA + NADH | peroxisome | 1.1.1.n12, 4.2.1.119 | YALI0E15378g | 12697341
2-enoyl-CoA hydratase (3-hydroxyicosanoyl-CoA) | H2O + trans-icos-2-enoyl-CoA → (R)-3-hydroxyicosanoyl-CoA | peroxisome | 1.1.1.n12, 4.2.1.119 | YALI0E15378g | 12697341
3-hydroxyacyl-CoA dehydrogenase (3-oxoicosanoyl-CoA) | NAD + (R)-3-hydroxyicosanoyl-CoA → H+ + 3-oxoicosanoyl-CoA + NADH | peroxisome | 1.1.1.n12, 4.2.1.119 | YALI0E15378g | 12697341
2-enoyl-CoA hydratase (3-hydroxydocosanoyl-CoA) | H2O + trans-docos-2-enoyl-CoA → (R)-3-hydroxydocosanoyl-CoA | peroxisome | 1.1.1.n12, 4.2.1.119 | YALI0E15378g | 12697341
3-hydroxyacyl-CoA dehydrogenase (3-oxodocosanoyl-CoA) | NAD + (R)-3-hydroxydocosanoyl-CoA → H+ + 3-oxodocosanoyl-CoA + NADH | peroxisome | 1.1.1.n12, 4.2.1.119 | YALI0E15378g | 12697341
2-enoyl-CoA hydratase (3-hydroxytetracosanoyl-CoA) | H2O + trans-tetracos-2-enoyl-CoA → (R)-3-hydroxytetracosanoyl-CoA | peroxisome | 1.1.1.n12, 4.2.1.119 | YALI0E15378g | 12697341
3-hydroxyacyl-CoA dehydrogenase (3-oxotetracosanoyl-CoA) | NAD + (R)-3-hydroxytetracosanoyl-CoA → H+ + 3-oxotetracosanoyl-CoA + NADH | peroxisome | 1.1.1.n12, 4.2.1.119 | YALI0E15378g | 12697341
2-enoyl-CoA hydratase (3-hydroxy-cis-hexadec-9-enoyl-CoA) | H2O + trans-2,cis-9-hexadecadienoyl-CoA → (R)-3-hydroxy-cis-hexadec-9-enoyl-CoA | peroxisome | 1.1.1.n12, 4.2.1.119 | YALI0E15378g | 12697341
3-hydroxyacyl-CoA dehydrogenase (3-oxo-cis-hexadec-9-enoyl-CoA) | NAD + (R)-3-hydroxy-cis-hexadec-9-enoyl-CoA → H+ + 3-oxo-cis-hexadec-9-enoyl-CoA + NADH | peroxisome | 1.1.1.n12, 4.2.1.119 | YALI0E15378g | 12697341
2-enoyl-CoA hydratase (3-hydroxy-cis-tetradec-7-enoyl-CoA) | H2O + trans-2,cis-7-tetradecadienoyl-CoA → (R)-3-hydroxy-cis-tetradec-7-enoyl-CoA | peroxisome | 1.1.1.n12, 4.2.1.119 | YALI0E15378g | 12697341
3-hydroxyacyl-CoA dehydrogenase (3-oxo-cis-tetradec-7-enoyl-CoA) | NAD + (R)-3-hydroxy-cis-tetradec-7-enoyl-CoA → H+ + 3-oxo-cis-tetradec-7-enoyl-CoA + NADH | peroxisome | 1.1.1.n12, 4.2.1.119 | YALI0E15378g | 12697341
2-enoyl-CoA hydratase (3-hydroxy-cis-dodec-5-enoyl-CoA) | H2O + trans-2,cis-5-dodecadienoyl-CoA → (R)-3-hydroxy-cis-dodec-5-enoyl-CoA | peroxisome | 1.1.1.n12, 4.2.1.119 | YALI0E15378g | 12697341
3-hydroxyacyl-CoA dehydrogenase (3-oxo-cis-dodec-5-enoyl-CoA) | NAD + (R)-3-hydroxy-cis-dodec-5-enoyl-CoA → H+ + 3-oxo-cis-dodec-5-enoyl-CoA + NADH | peroxisome | 1.1.1.n12, 4.2.1.119 | YALI0E15378g | 12697341
2-enoyl-CoA hydratase (3-hydroxy-cis-octadec-9-enoyl-CoA) | H2O + trans-2,cis-9-octadecadienoyl-CoA → (R)-3-hydroxy-cis-octadec-9-enoyl-CoA | peroxisome | 1.1.1.n12, 4.2.1.119 | YALI0E15378g | 12697341
3-hydroxyacyl-CoA dehydrogenase (3-oxo-cis-octadec-9-enoyl-CoA) | NAD + (R)-3-hydroxy-cis-octadec-9-enoyl-CoA → H+ + 3-oxo-cis-octadec-9-enoyl-CoA + NADH | peroxisome | 1.1.1.n12, 4.2.1.119 | YALI0E15378g | 12697341
2-enoyl-CoA hydratase (3-hydroxy-cis-hexadec-7-enoyl-CoA) | H2O + trans-2,cis-7-hexadecadienoyl-CoA → (R)-3-hydroxy-cis-hexadec-7-enoyl-CoA | peroxisome | 1.1.1.n12, 4.2.1.119 | YALI0E15378g | 12697341
3-hydroxyacyl-CoA dehydrogenase (3-oxo-cis-hexadec-7-enoyl-CoA) | NAD + (R)-3-hydroxy-cis-hexadec-7-enoyl-CoA → H+ + 3-oxo-cis-hexadec-7-enoyl-CoA + NADH | peroxisome | 1.1.1.n12, 4.2.1.119 | YALI0E15378g | 12697341
2-enoyl-CoA hydratase (3-hydroxy-cis-tetradec-5-enoyl-CoA) | H2O + trans-2,cis-5-tetradecadienoyl-CoA → (R)-3-hydroxy-cis-tetradec-5-enoyl-CoA | peroxisome | 1.1.1.n12, 4.2.1.119 | YALI0E15378g | 12697341
3-hydroxyacyl-CoA dehydrogenase (3-oxo-cis-tetradec-5-enoyl-CoA) | NAD + (R)-3-hydroxy-cis-tetradec-5-enoyl-CoA → H+ + 3-oxo-cis-tetradec-5-enoyl-CoA + NADH | peroxisome | 1.1.1.n12, 4.2.1.119 | YALI0E15378g | 12697341
malonyl-CoA transport, cytoplasm-ER membrane | malonyl-CoA [cytoplasm] ⇌ malonyl-CoA [endoplasmic reticulum membrane] | several | - | - | -
lauroyl-CoA transport, cytoplasm-ER membrane | lauroyl-CoA [cytoplasm] ⇌ lauroyl-CoA [endoplasmic reticulum membrane] | several | - | - | -
myristoyl-CoA transport, cytoplasm-ER membrane | myristoyl-CoA [cytoplasm] ⇌ myristoyl-CoA [endoplasmic reticulum membrane] | several | - | - | -
palmitoyl-CoA transport, cytoplasm-ER membrane | palmitoyl-CoA [cytoplasm] ⇌ palmitoyl-CoA [endoplasmic reticulum membrane] | several | - | - | -
palmitoleoyl-CoA transport, cytoplasm-ER membrane | palmitoleoyl-CoA [cytoplasm] ⇌ palmitoleoyl-CoA [endoplasmic reticulum membrane] | several | - | - | -
stearoyl-CoA transport, cytoplasm-ER membrane | stearoyl-CoA [cytoplasm] ⇌ stearoyl-CoA [endoplasmic reticulum membrane] | several | - | - | -
oleoyl-CoA transport, cytoplasm-ER membrane | oleoyl-CoA [cytoplasm] ⇌ oleoyl-CoA [endoplasmic reticulum membrane] | several | - | - | -
H+ transport, cytoplasm-ER membrane | H+ [cytoplasm] ⇌ H+ [endoplasmic reticulum membrane] | several | - | - | -
H2O transport, cytoplasm-ER membrane | H2O [cytoplasm] ⇌ H2O [endoplasmic reticulum membrane] | several | - | - | -
CO2 transport, cytoplasm-ER membrane | CO2 [cytoplasm] ⇌ CO2 [endoplasmic reticulum membrane] | several | - | - | -
coenzyme A transport, cytoplasm-ER membrane | CoA [cytoplasm] ⇌ CoA [endoplasmic reticulum membrane] | several | - | - | -
NADPH transport, cytoplasm-ER membrane | NADPH [cytoplasm] ⇌ NADPH [endoplasmic reticulum membrane] | several | - | - | -
NADP(+) transport, cytoplasm-ER membrane | NADP(+) [cytoplasm] ⇌ NADP(+) [endoplasmic reticulum membrane] | several | - | - | -
O2 transport, cytoplasm-ER membrane | oxygen [cytoplasm] ⇌ oxygen [endoplasmic reticulum membrane] | several | - | - | -
NADH transport, cytoplasm-ER membrane | NADH [cytoplasm] ⇌ NADH [endoplasmic reticulum membrane] | several | - | - | -
NAD transport, cytoplasm-ER membrane | NAD [cytoplasm] ⇌ NAD [endoplasmic reticulum membrane] | several | - | - | -
glycerol 3-phosphate transport, cytoplasm-ER membrane | glycerol 3-phosphate [cytoplasm] ⇌ glycerol 3-phosphate [endoplasmic reticulum membrane] | several | - | - | -
diphosphate transport, cytoplasm-ER membrane | diphosphate [cytoplasm] ⇌ diphosphate [endoplasmic reticulum membrane] | several | - | - | -
phosphate transport, cytoplasm-ER membrane | phosphate [cytoplasm] ⇌ phosphate [endoplasmic reticulum membrane] | several | - | - | -
CTP transport, cytoplasm-ER membrane | CTP [cytoplasm] ⇌ CTP [endoplasmic reticulum membrane] | several | - | - | -
CMP transport, cytoplasm-ER membrane | CMP [cytoplasm] ⇌ CMP [endoplasmic reticulum membrane] | several | - | - | -
CDP-ethanolamine transport, cytoplasm-ER membrane | CDP-ethanolamine [cytoplasm] ⇌ CDP-ethanolamine [endoplasmic reticulum membrane] | several | - | - | -
CDP-choline transport, cytoplasm-ER membrane | CDP-choline [cytoplasm] ⇌ CDP-choline [endoplasmic reticulum membrane] | several | - | - | -
ATP transport, cytoplasm-ER membrane | ATP [cytoplasm] ⇌ ATP [endoplasmic reticulum membrane] | several | - | - | -
AMP transport, cytoplasm-ER membrane | AMP [cytoplasm] ⇌ AMP [endoplasmic reticulum membrane] | several | - | - | -
lauroyl-CoA transport, cytoplasm-lipid particle | lauroyl-CoA [cytoplasm] ⇌ lauroyl-CoA [lipid particle] | several | - | - | -
myristoyl-CoA transport, cytoplasm-lipid particle | myristoyl-CoA [cytoplasm] ⇌ myristoyl-CoA [lipid particle] | several | - | - | -
palmitoyl-CoA transport, cytoplasm-lipid particle | palmitoyl-CoA [cytoplasm] ⇌ palmitoyl-CoA [lipid particle] | several | - | - | -
palmitoleoyl-CoA transport, cytoplasm-lipid particle | palmitoleoyl-CoA [cytoplasm] ⇌ palmitoleoyl-CoA [lipid particle] | several | - | - | -
stearoyl-CoA transport, cytoplasm-lipid particle | stearoyl-CoA [cytoplasm] ⇌ stearoyl-CoA [lipid particle] | several | - | - | -
oleoyl-CoA transport, cytoplasm-lipid particle | oleoyl-CoA [cytoplasm] ⇌ oleoyl-CoA [lipid particle] | several | - | - | -
glycerol 3-phosphate transport, cytoplasm-lipid particle | glycerol 3-phosphate [cytoplasm] ⇌ glycerol 3-phosphate [lipid particle] | several | - | - | -
NADPH transport, cytoplasm-lipid particle | NADPH [cytoplasm] ⇌ NADPH [lipid particle] | several | - | - | -
NADP(+) transport, cytoplasm-lipid particle | NADP(+) [cytoplasm] ⇌ NADP(+) [lipid particle] | several | - | - | -
ATP transport, cytoplasm-lipid particle | ATP [cytoplasm] ⇌ ATP [lipid particle] | several | - | - | -
AMP transport, cytoplasm-lipid particle | AMP [cytoplasm] ⇌ AMP [lipid particle] | several | - | - | -
diphosphate transport, cytoplasm-lipid particle | diphosphate [cytoplasm] ⇌ diphosphate [lipid particle] | several | - | - | -
H2O transport, cytoplasm-lipid particle | H2O [cytoplasm] ⇌ H2O [lipid particle] | several | - | - | -
glycerol transport, lipid particle-cytoplasm | glycerol [lipid particle] ⇌ glycerol [cytoplasm] | several | - | - | -
glycerol transport via channel | glycerol [cytoplasm] → glycerol [extracellular] | several | - | YALI0E05665g or YALI0F00462g | -
glycerol transport | glycerol [extracellular] + H+ [extracellular] → glycerol [cytoplasm] + H+ [cytoplasm] | several | - | YALI0E30283g | 15703210, 21623372
glycerol transport, mm - cy | glycerol [mitochondrial membrane] ⇌ glycerol [cytoplasm] | several | - | - | -
ATP transport, cytoplasm-cell envelope | ATP [cytoplasm] ⇌ ATP [cell envelope] | several | - | - | -
ADP transport, cytoplasm-cell envelope | ADP [cytoplasm] ⇌ ADP [cell envelope] | several | - | - | -
H+ transport, cytoplasm-cell envelope | H+ [cytoplasm] ⇌ H+ [cell envelope] | several | - | - | -
H2O transport, cytoplasm-cell envelope | H2O [cytoplasm] ⇌ H2O [cell envelope] | several | - | - | -
phosphate transport, cytoplasm-cell envelope | phosphate [cytoplasm] ⇌ phosphate [cell envelope] | several | - | - | -
icosanoyl-CoA transport, cell envelope-cytoplasm | icosanoyl-CoA [cell envelope] ⇌ icosanoyl-CoA [cytoplasm] | several | - | - | -
icosanoyl-CoA transport, cytoplasm-ER membrane | icosanoyl-CoA [cytoplasm] ⇌ icosanoyl-CoA [endoplasmic reticulum membrane] | several | - | - | -
tetracosanoyl-CoA transport, cell envelope-cytoplasm | tetracosanoyl-CoA [cell envelope] ⇌ tetracosanoyl-CoA [cytoplasm] | several | - | - | -
tetracosanoyl-CoA transport | tetracosanoyl-CoA [cytoplasm] ⇌ tetracosanoyl-CoA [endoplasmic reticulum] | several | - | - | -
tetracosanoyl-CoA transport, cytoplasm-ER membrane | tetracosanoyl-CoA [cytoplasm] ⇌ tetracosanoyl-CoA [endoplasmic reticulum membrane] | several | - | - | -
fatty-acid--CoA ligase (lignoceric acid), ER membrane | CoA + ATP + lignoceric acid ⇌ tetracosanoyl-CoA + AMP + diphosphate | endoplasmic reticulum membrane | - | YALI0E16016g | 22345606
tetracosanoyl-CoA transport, lipid particle-cytoplasm | tetracosanoyl-CoA [lipid particle] ⇌ tetracosanoyl-CoA [cytoplasm] | several | - | - | -
hexacosanoyl-CoA transport, cell envelope-cytoplasm | hexacosanoyl-CoA [cell envelope] ⇌ hexacosanoyl-CoA [cytoplasm] | several | - | - | -
hexacosanoyl-CoA transport | hexacosanoyl-CoA [cytoplasm] ⇌ hexacosanoyl-CoA [endoplasmic reticulum] | several | - | - | -
hexacosanoyl-CoA transport, cytoplasm-ER membrane | hexacosanoyl-CoA [cytoplasm] ⇌ hexacosanoyl-CoA [endoplasmic reticulum membrane] | several | - | - | -
fatty-acid--CoA ligase (cerotic acid), ER membrane | CoA + ATP + cerotic acid ⇌ hexacosanoyl-CoA + AMP + diphosphate | endoplasmic reticulum membrane | - | YALI0E16016g | 22345606
hexacosanoyl-CoA transport, lipid particle-cytoplasm | hexacosanoyl-CoA [lipid particle] ⇌ hexacosanoyl-CoA [cytoplasm] | several | - | - | -
H2O transport, cytoplasm-vacuolar membrane | H2O [cytoplasm] ⇌ H2O [vacuolar membrane] | several | - | - | -
phosphate transport, cytoplasm-vacuolar membrane | phosphate [cytoplasm] ⇌ phosphate [vacuolar membrane] | several | - | - | -
H+ transport, cytoplasm-vacuolar membrane | H+ [cytoplasm] ⇌ H+ [vacuolar membrane] | several | - | - | -
ATP transport, cytoplasm-vacuolar membrane | ATP [cytoplasm] ⇌ ATP [vacuolar membrane] | several | - | - | -
ADP transport, cytoplasm-vacuolar membrane | ADP [cytoplasm] ⇌ ADP [vacuolar membrane] | several | - | - | -
carbon dioxide transport, cytoplasm-vacuolar membrane | CO2 [cytoplasm] ⇌ CO2 [vacuolar membrane] | several | - | - | -
H2O transport, cytoplasm-Golgi membrane | H2O [cytoplasm] ⇌ H2O [Golgi membrane] | several | - | - | -
phosphate transport, cytoplasm-Golgi membrane | phosphate [cytoplasm] ⇌ phosphate [Golgi membrane] | several | - | - | -
H+ transport, cytoplasm-Golgi membrane | H+ [cytoplasm] ⇌ H+ [Golgi membrane] | several | - | - | -
carbon dioxide transport, cytoplasm-Golgi membrane | CO2 [cytoplasm] ⇌ CO2 [Golgi membrane] | several | - | - | -
ATP transport, cytoplasm-Golgi membrane | ATP [cytoplasm] ⇌ ATP [Golgi membrane] | several | - | - | -
ADP transport, cytoplasm-Golgi membrane | ADP [cytoplasm] ⇌ ADP [Golgi membrane] | several | - | - | -
H2O transport, cytoplasm-mitochondrial membrane | H2O [cytoplasm] ⇌ H2O [mitochondrial membrane] | several | - | - | -
carbon dioxide transport, cytoplasm-mitochondrial membrane | CO2 [cytoplasm] ⇌ CO2 [mitochondrial membrane] | several | - | - | -
palmitoleoyl-CoA transport, cytoplasm-mitochondrial membrane | palmitoleoyl-CoA [cytoplasm] ⇌ palmitoleoyl-CoA [mitochondrial membrane] | several | - | - | -
oleoyl-CoA transport, cytoplasm-mitochondrial membrane | oleoyl-CoA [cytoplasm] ⇌ oleoyl-CoA [mitochondrial membrane] | several | - | - | -
coenzyme A transport, mitochondrial membrane-cytoplasm | CoA [mitochondrial membrane] ⇌ CoA [cytoplasm] | several | - | - | -
ergosteryl palmitoleate transport, ER membrane-lipid particle | ergosteryl palmitoleate [endoplasmic reticulum membrane] ⇌ ergosteryl palmitoleate [lipid particle] | several | - | - | -
ergosteryl oleate transport, ER membrane-lipid particle | ergosteryl oleate [endoplasmic reticulum membrane] ⇌ ergosteryl oleate [lipid particle] | several | - | - | -
episteryl palmitoleate transport, ER membrane-lipid particle | episteryl palmitoleate [endoplasmic reticulum membrane] ⇌ episteryl palmitoleate [lipid particle] | several | - | - | -
episteryl ester hydrolase (16:1), lipid particle | H2O + episteryl palmitoleate → H+ + palmitoleate + episterol | lipid particle | 3.1.1.13 | YALI0E00528g or YALI0E32035g | 16835446
episteryl oleate transport, ER membrane-lipid particle | episteryl oleate [endoplasmic reticulum membrane] ⇌ episteryl oleate [lipid particle] | several | - | - | -
episteryl ester hydrolase (18:1), lipid particle | H2O + episteryl oleate → H+ + oleate + episterol | lipid particle | 3.1.1.13 | YALI0E00528g or YALI0E32035g | 16835446
fecosteryl palmitoleate transport, ER membrane-lipid particle | fecosteryl palmitoleate [endoplasmic reticulum membrane] ⇌ fecosteryl palmitoleate [lipid particle] | several | - | - | -
fecosteryl ester hydrolase (16:1), lipid particle | H2O + fecosteryl palmitoleate → fecosterol + H+ + palmitoleate | lipid particle | 3.1.1.13 | YALI0E00528g or YALI0E32035g | 16835446
fecosteryl oleate transport, ER membrane-lipid particle | fecosteryl oleate [endoplasmic reticulum membrane] ⇌ fecosteryl oleate [lipid particle] | several | - | - | -
fecosteryl ester hydrolase (18:1), lipid particle | H2O + fecosteryl oleate → fecosterol + H+ + oleate | lipid particle | 3.1.1.13 | YALI0E00528g or YALI0E32035g | 16835446
lanosteryl palmitoleate transport, ER membrane-lipid particle | lanosteryl palmitoleate [endoplasmic reticulum membrane] ⇌ lanosteryl palmitoleate [lipid particle] | several | - | - | -
lanosteryl ester hydrolase (16:1), lipid particle | H2O + lanosteryl palmitoleate → H+ + palmitoleate + lanosterol | lipid particle | 3.1.1.13 | YALI0E00528g or YALI0E32035g | 16835446
lanosteryl oleate transport, ER membrane-lipid particle | lanosteryl oleate [endoplasmic reticulum membrane] ⇌ lanosteryl oleate [lipid particle] | several | - | - | -
lanosteryl ester hydrolase (18:1), lipid particle | H2O + lanosteryl oleate → H+ + oleate + lanosterol | lipid particle | 3.1.1.13 | YALI0E00528g or YALI0E32035g | 16835446
zymosteryl palmitoleate transport, ER membrane-lipid particle | zymosteryl palmitoleate [endoplasmic reticulum membrane] ⇌ zymosteryl palmitoleate [lipid particle] | several | - | - | -
zymosteryl ester hydrolase (16:1), lipid particle | H2O + zymosteryl palmitoleate → H+ + zymosterol + palmitoleate | lipid particle | 3.1.1.13 | YALI0E00528g or YALI0E32035g | 16835446
zymosterol transport, ER membrane-lipid particle | zymosterol [endoplasmic reticulum membrane] ⇌ zymosterol [lipid particle] | several | - | - | -
zymosteryl oleate transport, ER membrane-lipid particle | zymosteryl oleate [endoplasmic reticulum membrane] ⇌ zymosteryl oleate [lipid particle] | several | - | - | -
zymosteryl ester hydrolase (18:1), lipid particle | H2O + zymosteryl oleate → H+ + zymosterol + oleate | lipid particle | 3.1.1.13 | YALI0E00528g or YALI0E32035g | 16835446
lignoceric acid transport, cell envelope-ER membrane | lignoceric acid [cell envelope] ⇌ lignoceric acid [endoplasmic reticulum membrane] | several | - | - | -
lignoceric acid transport, ER membrane-lipid particle | lignoceric acid [endoplasmic reticulum membrane] ⇌ lignoceric acid [lipid particle] | several | - | - | -
fatty-acid--CoA ligase (lignoceric acid), lipid particle | CoA + ATP + lignoceric acid ⇌ diphosphate + AMP + tetracosanoyl-CoA | lipid particle | - | YALI0E16016g | 22345606
lignoceric acid transport, ER membrane-ER | lignoceric acid [endoplasmic reticulum membrane] ⇌ lignoceric acid [endoplasmic reticulum] | several | - | - | -
cerotic acid transport, cell envelope-ER membrane | cerotic acid [cell envelope] ⇌ cerotic acid [endoplasmic reticulum membrane] | several | - | - | -
cerotic acid transport, ER membrane-lipid particle | cerotic acid [endoplasmic reticulum membrane] ⇌ cerotic acid [lipid particle] | several | - | - | -
fatty-acid--CoA ligase (cerotic acid), lipid particle | CoA + ATP + cerotic acid ⇌ diphosphate + AMP + hexacosanoyl-CoA | lipid particle | - | YALI0E16016g | 22345606
cerotic acid transport, ER membrane-ER | cerotic acid [endoplasmic reticulum membrane] ⇌ cerotic acid [endoplasmic reticulum] | several | - | - | -
zymosteryl palmitoleate transport, ER membrane-cell envelope | zymosteryl palmitoleate [endoplasmic reticulum membrane] ⇌ zymosteryl palmitoleate [cell envelope] | several | - | - | -
zymosteryl ester hydrolase (16:1), cell envelope | H2O + zymosteryl palmitoleate → H+ + zymosterol + palmitoleate | cell envelope | 3.1.1.13 | YALI0E00528g or YALI0E32035g | 15632184
zymosterol transport | zymosterol [cell envelope] ⇌ zymosterol [cytoplasm] | several | - | - | -
zymosterol transport, cytoplasm-ER membrane | zymosterol [cytoplasm] ⇌ zymosterol [endoplasmic reticulum membrane] | several | - | - | -
zymosteryl oleate transport, ER membrane-cell envelope | zymosteryl oleate [endoplasmic reticulum membrane] ⇌ zymosteryl oleate [cell envelope] | several | - | - | -
zymosteryl ester hydrolase (18:1), cell envelope | H2O + zymosteryl oleate → H+ + zymosterol + oleate | cell envelope | 3.1.1.13 | YALI0E00528g or YALI0E32035g | 15632184
phosphate transport, ER-ER membrane | phosphate [endoplasmic reticulum] → phosphate [endoplasmic reticulum membrane] | several | - | - | -
H+ transport, mitochondrion-mitochondrial membrane | H+ [mitochondrion] ⇌ H+ [mitochondrial membrane] | several | - | - | -
CMP transport, mitochondrion-mitochondrial membrane | CMP [mitochondrion] ⇌ CMP [mitochondrial membrane] | several | - | - | -
phosphate transport, mitochondrion-mitochondrial membrane | phosphate [mitochondrion] ⇌ phosphate [mitochondrial membrane] | several | - | - | -
diphosphate transport, mitochondrion-mitochondrial membrane | diphosphate [mitochondrion] ⇌ diphosphate [mitochondrial membrane] | several | - | - | -
phosphatidyl-L-serine transport, ER membrane-cytoplasm | phosphatidyl-L-serine [endoplasmic reticulum membrane] ⇌ phosphatidyl-L-serine [cytoplasm] | several | - | - | -
phosphatidylcholine transport, ER membrane-cytoplasm | phosphatidylcholine [endoplasmic reticulum membrane] ⇌ phosphatidylcholine [cytoplasm] | several | - | - | -
phosphatidylethanolamine transport, ER membrane-cytoplasm | phosphatidylethanolamine [endoplasmic reticulum membrane] ⇌ phosphatidylethanolamine [cytoplasm] | several | - | - | -
triglyceride transport, ER membrane-cytoplasm | triglyceride [endoplasmic reticulum membrane] ⇌ triglyceride [cytoplasm] | several | - | - | -
lysoPI acyltransferase, ER membrane | acyl-CoA + sn-2-acyl-1-lysophosphatidylinositol ⇌ CoA + 1-phosphatidyl-1D-myo-inositol | endoplasmic reticulum membrane | 2.3.-.- | YALI0F02937g | 22345606
lysoPC acyltransferase, mitochondrial membrane | 1-acylglycerophosphocholine + acyl-CoA → CoA + phosphatidylcholine | mitochondrial membrane | - | - | -
PI 3,5-P2 phosphatase | H2O + 1-phosphatidyl-1D-myo-inositol 3,5-bisphosphate → phosphate + 1-phosphatidyl-1D-myo-inositol 3-phosphate | vacuolar membrane | 3.1.3.- | YALI0E33099g and YALI0B22682g | 22345606
lysoPA phosphatase, cytoplasm | H2O + 1-acyl-sn-glycerol 3-phosphate → phosphate + 1-monoglyceride | cytoplasm | - | YALI0F26785g | 22345606
lysoPA phosphatase, Golgi membrane | H2O + 1-acyl-sn-glycerol 3-phosphate → phosphate + 1-monoglyceride | Golgi membrane | 3.1.3.-, 3.1.3.4 | YALI0B14531g | 22345606
PA kinase, vacuolar membrane | ATP + phosphatidate ⇌ ADP + 1,2-diacylglycerol 3-diphosphate | vacuolar membrane | - | - | -
fatty-acid--CoA ligase (octadecadienoate), ER membrane | CoA + ATP + linoleate ⇌ AMP + diphosphate + linoleoyl-CoA | endoplasmic reticulum membrane | - | YALI0D17864g | -
fatty-acid--CoA ligase (octadecadienoate), lipid particle | CoA + ATP + linoleate ⇌ diphosphate + AMP + linoleoyl-CoA | lipid particle | - | YALI0D17864g | -
fatty-acid--CoA ligase (octadecadienoate), peroxisome | ATP + CoA + linoleate ⇌ AMP + diphosphate + linoleoyl-CoA | peroxisome | 6.2.1.3 | YALI0E16016g | -
Propionate Extracellular Transporter | Propionate [extracellular] → Propionate [cytoplasm] | several | - | MFS1 | -
Propionate CoA-transferase | Propionate ⇌ Propionyl-CoA | cytoplasm | - | - | -
Propionyl-CoA transporter [c] - [m] | Propionyl-CoA [cytoplasm] ⇌ propionyl-CoA [mitochondrion] | several | - | - | -
Propionyl-CoA carboxylase | propionyl-CoA + ATP ⇌ (S)-Methylmalonyl-CoA + ADP | mitochondrion | - | - | -
Methylmalonyl-CoA epimerase | (S)-Methylmalonyl-CoA ⇌ (R)-Methylmalonyl-CoA | mitochondrion | - | - | -
(R)-Methylmalonyl-CoA CoA-carbonylmutase | (R)-Methylmalonyl-CoA ⇌ succinyl-CoA | mitochondrion | - | - | -
propanoyl-CoA: electron-transfer flavoprotein 2,3-oxidoreductase | Propionyl-CoA + oxygen ⇌ Propenoyl-CoA + hydrogen peroxide | cytoplasm | - | P06149.3 | -
3-hydroxypropionyl-CoA hydrolyase | Propenoyl-CoA ⇌ 3-hydroxypropionyl-CoA + H2O | cytoplasm | - | - | -
3-hydroxypropionate:CoA ligase (AMP-forming) | 3-hydroxypropionyl-CoA + diphosphate + AMP ⇌ 3-Hydroxypropanoate + CoA + ATP | cytoplasm | - | - | -
3-hydroxypropanoate:NAD+ oxidoreductase | 3-Hydroxypropanoate + NAD ⇌ 3-oxopropanoate + NADH + H+ | cytoplasm | - | - | -
3-Oxopropanoate:NAD+ oxidoreductase (decarboxylating, CoA-acetylating) | 3-oxopropanoate + NAD + CoA ⇌ NADH + H+ + acetyl-CoA + CO2 | cytoplasm | - | - | -
acetyl-CoA transport | acetyl-CoA [cytoplasm] ⇌ acetyl-CoA [nucleus] | several | - | - | -
Propionate Transporter | Propionate → | extracellular | - | MFS1 | -
DGPP phosphatase | H2O + 1,2-diacylglycerol 3-diphosphate → H+ + phosphate + phosphatidate | Golgi membrane | 3.1.3.-, 3.1.3.4 | YALI0B14531g | 22345606
PA kinase, Golgi membrane | ATP + phosphatidate ⇌ ADP + 1,2-diacylglycerol 3-diphosphate | Golgi membrane | - | - | -